KBase model GCF_000240075.2: Thiamine metabolism
Organism: Flavobacterium columnare ATCC 49512
6 reactions and 5 genes.
The model file names no subsystems; reactions are grouped by the subsystem or pathway that their identifiers have in BiGG, VMH, KEGG or MetaCyc, so a group may be only a fragment of its pathway.

reaction | equation | compartment | EC | gene rule | PMID
ATP:4-amino-5-hydroxymethyl-2-methylpyrimidine 5-phosphotransferase | ATP + Toxopyrimidine ⇌ ADP + H+ + 4-Amino-5-phosphomethyl-2-methylpyrimidine | cytosol | 2.7.1.49 | FCOL_RS09250 | -
ATP:4-amino-2-methyl-5-phosphomethylpyrimidine phosphotransferase | ATP + H+ + 4-Amino-5-phosphomethyl-2-methylpyrimidine ⇌ ADP + 4-Amino-2-methyl-5-diphosphomethylpyrimidine | cytosol | 2.7.4.7 | FCOL_RS09250 | -
2-methyl-4-amino-5-hydroxymethylpyrimidine-diphosphate:4-methyl-5-(2-phosphoethyl)-thiazole 2-methyl-4-aminopyridine-5-methenyltransferase | 4-Methyl-5--2-phosphoethyl-thiazole + 4-Amino-2-methyl-5-diphosphomethylpyrimidine ⇌ PPi + Thiamine phosphate | cytosol | 2.5.1.3 | FCOL_RS09255 | -
ATP:thiamin-phosphate phosphotransferase | ATP + H+ + Thiamine phosphate ⇌ ADP + TPP | cytosol | 2.7.4.16 | FCOL_RS09560 | -
ATP:thiamine diphosphotransferase | ATP + Thiamin ⇌ AMP + TPP + H+ | cytosol | 2.7.6.2 | FCOL_RS05800 | -
1-Deoxy-D-xylulose-5-phosphate pyruvate-lyase (carboxylating) | Pyruvate + H+ + Glyceraldehyde3-phosphate → CO2 + 1-deoxy-D-xylulose5-phosphate | cytosol | 2.2.1.7 | FCOL_RS10535 | -